# Cardiolipin Biosynthesis CL(i-12:0/i-14:0/a-17:0/22:0) (SMP0560576)

Organism: Bos taurus
Category: Metabolite Pathway / Metabolic
Propagated by homology from SMP0390259

## Summary
Cardiolipin (CL) is an important component of the inner mitochondrial membrane where it constitutes about 20% of the total lipid composition. It is essential for the optimal function of numerous enzymes that are involved in mitochondrial energy metabolism (Wikipedia). Cardiolipin biosynthesis occurs mainly in the mitochondria, but there also exists an alternative synthesis route for CDP-diacylglycerol that takes place in the endoplasmic reticulum. This second route may supplement this pathway. All membrane-localized enzymes are coloured dark green in the image. First, dihydroxyacetone phosphate (or glycerone phosphate) from glycolysis is used by the cytosolic enzyme glycerol-3-phosphate dehydrogenase [NAD(+)] to synthesize sn-glycerol 3-phosphate. Second, the mitochondrial outer membrane enzyme glycerol-3-phosphate acyltransferase esterifies an acyl-group to the sn-1 position of sn-glycerol 3-phosphate to form 1-acyl-sn-glycerol 3-phosphate (lysophosphatidic acid or LPA). Third, the enzyme 1-acyl-sn-glycerol-3-phosphate acyltransferase converts LPA into phosphatidic acid (PA or 1,2-diacyl-sn-glycerol 3-phosphate) by esterifying an acyl-group to the sn-2 position of the glycerol backbone. PA is then transferred to the inner mitochondrial membrane to continue cardiolipin synthesis. Fourth, magnesium-dependent phosphatidate cytidylyltransferase catalyzes the conversion of PA into CDP-diacylglycerol. Fifth, CDP-diacylglycerol--glycerol-3-phosphate 3-phosphatidyltransferase synthesizes phosphatidylglycerophosphate (PGP). Sixth, phosphatidylglycerophosphatase and protein-tyrosine phosphatase dephosphorylates PGP to form phosphatidylglycerol (PG). Last, cardiolipin synthase catalyzes the synthesis of cardiolipin by transferring a phosphatidyl group from a second CDP-diacylglycerol to PG. It requires a divalent metal cation cofactor.

## Proteins
Glycerol-3-phosphate dehydrogenase [NAD(+)], cytoplasmic (GPD1, Q5EA88); Glycerol-3-phosphate dehydrogenase [NAD(+)], cytoplasmic (GPD1, Q2HJE6); Phosphatidate cytidylyltransferase 2 (CDS2, A0JNC1); CDP-diacylglycerol--glycerol-3-phosphate 3-phosphatidyltransferase, mitochondrial (PGS1, Q2KJ28); Glycerol-3-phosphate acyltransferase; 1-Acyl-sn-glycerol-3-phosphate acyltransferase epsilon; Phosphatidylglycerophosphatase and protein-tyrosine phosphatase 1; Cardiolipin synthase

## Genes in the diagram
GPAM, AGPAT4, PTPMT1, CRLS1

## Metabolites
CDP-DG(i-12:0/i-14:0); Coenzyme A; Cytidine monophosphate; Cytidine triphosphate; Dihydroxyacetone phosphate; Glycerol 3-phosphate; Hydrogen Ion; Isododecanoyl-CoA; Isotetradecanoyl-CoA; LysoPA(i-12:0/0:0); NAD; NADH; PA(i-12:0/i-14:0); PG(16:0/16:0); PGP(i-12:0/i-14:0); Phosphate; Pyrophosphate; Water

## Reactions among these elements
1. Dihydroxyacetone phosphate + NADH => Glycerol 3-phosphate + NAD; enzyme: Glycerol-3-phosphate dehydrogenase [NAD(+)], cytoplasmic (GPD1)
2. Isododecanoyl-CoA + Glycerol 3-phosphate => Coenzyme A + LysoPA(i-12:0/0:0); enzyme: Glycerol-3-phosphate acyltransferase
3. LysoPA(i-12:0/0:0) + Isotetradecanoyl-CoA => PA(i-12:0/i-14:0) + Coenzyme A; enzyme: 1-Acyl-sn-glycerol-3-phosphate acyltransferase epsilon
4. Cytidine triphosphate + PA(i-12:0/i-14:0) => Pyrophosphate + CDP-DG(i-12:0/i-14:0); enzyme: Phosphatidate cytidylyltransferase 2
5. CDP-DG(i-12:0/i-14:0) + Glycerol 3-phosphate => PGP(i-12:0/i-14:0) + Cytidine monophosphate; enzyme: CDP-diacylglycerol--glycerol-3-phosphate 3-phosphatidyltransferase, mitochondrial

## References
PMID 16305752, PMID 16276094, PMID 19393038